Path2Models BMID000000142558: Fatty acid biosynthesis
Organism: Bacillus amyloliquefaciens IT-45
43 reactions and 25 genes.
The model assigns no subsystems; reactions are grouped by the KEGG pathway of their KEGG reaction, so a group may be only a fragment of its pathway. Arrows are two-way because the pipeline did not curate directions.

reaction | equation | compartment | EC | gene rule | PMID
Butyryl-[acyl-carrier protein]:malonyl-CoA C-acyltransferase(decarboxylating, oxoacyl- and enoyl-reducing and thioester-hydrolysing) | H(+) + But-2-enoyl-[acyl-carrier protein] + NADPH <-> Butyryl-[acp] + NADP(+) | intracellular | 1.3.1.10 | KSO_015445 or KSO_013975 | -
butyryl-[acyl-carrier protein]:malonyl-[acyl-carrier-protein] C-acyltransferase (decarboxylating) | CO(2) + 3-Oxohexanoyl-[acp] + holo-[acyl-carrier protein] <-> carboxyacetyl-[acyl-carrier protein] + Butyryl-[acp] | intracellular | 2.3.1.179, 2.3.1.180, 2.3.1.41, 2.3.1.85, 2.3.1.86 | KSO_014170 or KSO_016740 | -
Butyryl-[acyl-carrier protein]:malonyl-CoA C-acyltransferase(decarboxylating, oxoacyl- and enoyl-reducing) | H(+) + NADH(2-) + But-2-enoyl-[acyl-carrier protein] <-> Butyryl-[acp] + NAD(+) | intracellular | 1.3.1.9, 2.3.1.86 | KSO_013975 or KSO_015445 | -
R07765 | H(+) + NADH(2-) + (2E)-Octadecenoyl-[acp] <-> Octadecanoyl-[acyl-carrier protein] + NAD(+) | intracellular | 1.3.1.93 | KSO_013975 | -
Hexadecanoyl-[acyl-carrier protein]:malonyl-CoA C-acyltransferase(decarboxylating, oxoacyl- and enoyl-reducing) | H(+) + NADH(2-) + trans-Hexadec-2-enoyl-[acp] <-> NAD(+) + palmitoyl-[acyl-carrier protein] | intracellular | 1.3.1.9, 2.3.1.86 | KSO_013975 or KSO_015445 | -
Hexadecanoyl-[acyl-carrier protein:malonyl-CoA C-acyltransferase(decarboxylating, oxoacyl- and enoyl-reducing and thioester-hydrolysing) | H(+) + trans-Hexadec-2-enoyl-[acp] + NADPH <-> NADP(+) + palmitoyl-[acyl-carrier protein] | intracellular | 1.3.1.10, 2.3.1.85 | KSO_015445 or KSO_013975 | -
R07762 | CO(2) + 3-Oxostearoyl-[acp] + holo-[acyl-carrier protein] <-> carboxyacetyl-[acyl-carrier protein] + palmitoyl-[acyl-carrier protein] | intracellular | 2.3.1.179, 2.3.1.199, 2.3.1.41 | KSO_014170 or KSO_016740 | -
Acyl-[acyl-carrier-protein]:malonyl-[acyl-carrier-protein] C-acyltransferase (decarboxylating) | acetyl-[acyl-carrier protein] + carboxyacetyl-[acyl-carrier protein] <-> acetoacetyl-[acyl-carrier protein] + CO(2) + holo-[acyl-carrier protein] | intracellular | 2.3.1.179, 2.3.1.180, 2.3.1.41, 2.3.1.85, 2.3.1.86 | KSO_014175 or KSO_014665 or KSO_014170 or KSO_016740 | -
acetyl-CoA:[acyl-carrier-protein] S-acetyltransferase | CoA + acetyl-[acyl-carrier protein] <-> acetyl-CoA(4-) + holo-[acyl-carrier protein] | intracellular | 2.3.1.179, 2.3.1.180, 2.3.1.38, 2.3.1.41, 2.3.1.85, 2.3.1.86 | KSO_014175 or KSO_014665 | -
Tetradecanoyl-[acyl-carrier protein]:malonyl-[acyl-carrier-protein] C-acyltransferase (decarboxylating) | CO(2) + 3-oxopalmitoyl-[acyl-carrier protein] + holo-[acyl-carrier protein] <-> carboxyacetyl-[acyl-carrier protein] + myristoyl-[acyl-carrier protein] | intracellular | 2.3.1.179, 2.3.1.180, 2.3.1.41, 2.3.1.85, 2.3.1.86 | KSO_014170 or KSO_016740 | -
dodecanoyl-[acyl-carrier-protein]:malonyl-[acyl-carrier-protein] C-acyltransferase (decarboxylating) | CO(2) + 3-Oxotetradecanoyl-[acp] + holo-[acyl-carrier protein] <-> carboxyacetyl-[acyl-carrier protein] + a dodecanoyl-[acp] | intracellular | 2.3.1.179, 2.3.1.180, 2.3.1.41, 2.3.1.85, 2.3.1.86 | KSO_014170 or KSO_016740 | -
Dodecanoyl-[acyl-carrier protein]: malonyl-CoA C-acyltransferase(decarboxylating, oxoacyl- and enoyl-reducing and thioester-hydrolysing) | H(+) + trans-Dodec-2-enoyl-[acp] + NADPH <-> NADP(+) + a dodecanoyl-[acp] | intracellular | 1.3.1.10, 2.3.1.85 | KSO_015445 or KSO_013975 | -
Dodecanoyl-[acyl-carrier protein]:malonyl-CoA C-acyltransferase(decarboxylating, oxoacyl- and enoyl-reducing) | H(+) + NADH(2-) + trans-Dodec-2-enoyl-[acp] <-> a dodecanoyl-[acp] + NAD(+) | intracellular | 1.3.1.9, 2.3.1.86 | KSO_013975 or KSO_015445 | -
Tetradecanoyl-[acyl-carrier protein]:malonyl-CoA C-acyltransferase(decarboxylating, oxoacyl- and enoyl-reducing) | H(+) + NADH(2-) + trans-Tetradec-2-enoyl-[acp] <-> myristoyl-[acyl-carrier protein] + NAD(+) | intracellular | 1.3.1.9, 2.3.1.86 | KSO_013975 or KSO_015445 | -
Tetradecanoyl-[acyl-carrier protein]:malonyl-CoA C-acyltransferase(decarboxylating, oxoacyl- and enoyl-reducing and thioester-hydrolysing) | H(+) + trans-Tetradec-2-enoyl-[acp] + NADPH <-> NADP(+) + myristoyl-[acyl-carrier protein] | intracellular | 1.3.1.10, 2.3.1.85 | KSO_015445 or KSO_013975 | -
Decanoyl-[acyl-carrier protein]:malonyl-CoA C-acyltransferase(decarboxylating, oxoacyl- and enoyl-reducing and thioester-hydrolysing) | H(+) + trans-Dec-2-enoyl-[acp] + NADPH <-> decanoyl-[acyl-carrier protein] + NADP(+) | intracellular | 1.3.1.10, 2.3.1.85 | KSO_015445 or KSO_013975 | -
Decanoyl-[acyl-carrier protein]:malonyl-[acyl-carrier-protein] C-acyltransferase (decarboxylating) | CO(2) + 3-Oxododecanoyl-[acp] + holo-[acyl-carrier protein] <-> decanoyl-[acyl-carrier protein] + carboxyacetyl-[acyl-carrier protein] | intracellular | 2.3.1.179, 2.3.1.180, 2.3.1.41, 2.3.1.85, 2.3.1.86 | KSO_014170 or KSO_016740 | -
Decanoyl-[acyl-carrier protein]:malonyl-CoA C-acyltransferase(decarboxylating, oxoacyl- and enoyl-reducing) | H(+) + NADH(2-) + trans-Dec-2-enoyl-[acp] <-> decanoyl-[acyl-carrier protein] + NAD(+) | intracellular | 1.3.1.9, 2.3.1.86 | KSO_013975 or KSO_015445 | -
Octanoyl-[acyl-carrier protein]:malonyl-CoA C-acyltransferase(decarboxylating, oxoacyl- and enoyl-reducing) | H(+) + NADH(2-) + trans-Oct-2-enoyl-[acp] <-> NAD(+) + octanoyl-[acyl-carrier protein] | intracellular | 1.3.1.9, 2.3.1.86 | KSO_013975 or KSO_015445 | -
Hexanoyl-[acyl-carrier protein]:malonyl-CoA C-acyltransferase(decarboxylating, oxoacyl- and enoyl-reducing) | H(+) + NADH(2-) + trans-Hex-2-enoyl-[acp] <-> Hexanoyl-[acp] + NAD(+) | intracellular | 1.3.1.9, 2.3.1.86 | KSO_013975 or KSO_015445 | -
Hexanoyl-[acyl-carrier protein]:oxoacyl- and enoyl-reducing and thioester-hydrolysing) | H(+) + trans-Hex-2-enoyl-[acp] + NADPH <-> Hexanoyl-[acp] + NADP(+) | intracellular | 1.3.1.10, 2.3.1.85 | KSO_015445 or KSO_013975 | -
hexanoyl-[acyl-carrier protein]:malonyl-[acyl-carrier-protein] C-acyltransferase (decarboxylating) | CO(2) + 3-Oxooctanoyl-[acp] + holo-[acyl-carrier protein] <-> carboxyacetyl-[acyl-carrier protein] + Hexanoyl-[acp] | intracellular | 2.3.1.179, 2.3.1.180, 2.3.1.41, 2.3.1.85, 2.3.1.86 | KSO_014170 or KSO_016740 | -
Octanoyl-[acyl-carrier protein]:malonyl-[acyl-carrier-protein] C-acyltransferase (decarboxylating) | CO(2) + 3-Oxodecanoyl-[acp] + holo-[acyl-carrier protein] <-> carboxyacetyl-[acyl-carrier protein] + octanoyl-[acyl-carrier protein] | intracellular | 2.3.1.179, 2.3.1.180, 2.3.1.41, 2.3.1.85, 2.3.1.86 | KSO_014170 or KSO_016740 | -
Malonyl-CoA:[acyl-carrier-protein] S-malonyltransferase | CoA + carboxyacetyl-[acyl-carrier protein] <-> malonyl-CoA(5-) + holo-[acyl-carrier protein] | intracellular | 2.3.1.0, 2.3.1.39, 2.3.1.85, 2.3.1.86 | KSO_010270 or KSO_011490 | -
Acetyl-CoA:carbon-dioxide ligase (ADP-forming) | H(+) + malonyl-CoA(5-) + ADP + phosphate <-> acetyl-CoA(4-) + ATP + bicarbonate | intracellular | 6.4.1.2 | KSO_005900 or KSO_005905 or KSO_008035 or KSO_008040 or KSO_010180 or KSO_010185 | -
Octanoyl-[acyl-carrier protein]:malonyl-CoA C-acyltransferase(decarboxylating, oxoacyl- and enoyl-reducing and thioester-hydrolysing) | H(+) + trans-Oct-2-enoyl-[acp] + NADPH <-> NADP(+) + octanoyl-[acyl-carrier protein] | intracellular | 1.3.1.10, 2.3.1.85 | KSO_015445 or KSO_013975 | -
R07763 | H(+) + 3-Oxostearoyl-[acp] + NADPH <-> 3-Hydroxyoctadecanoyl-[acp] + NADP(+) | intracellular | 1.1.1.100 | KSO_001625 or KSO_003715 or KSO_005850 or KSO_008375 or KSO_010030 or KSO_010990 or KSO_011485 | -
R07764 | H2O + (2E)-Octadecenoyl-[acp] <-> 3-Hydroxyoctadecanoyl-[acp] | intracellular | 4.2.1.134 | KSO_002260 or KSO_017555 | -
(3R)-3-Hydroxypalmitoyl-[acyl-carrier-protein]:NADP+ oxidoreductase | H(+) + 3-oxopalmitoyl-[acyl-carrier protein] + NADPH <-> (3R)-3-Hydroxypalmitoyl-[acyl-carrier protein] + NADP(+) | intracellular | 1.1.1.100, 2.3.1.85, 2.3.1.86 | KSO_001625 or KSO_003715 or KSO_005850 or KSO_008375 or KSO_010030 or KSO_010990 or KSO_011485 | -
(3R)-3-Hydroxypalmitoyl-[acyl-carrier-protein] hydro-lyase | H2O + trans-Hexadec-2-enoyl-[acp] <-> (3R)-3-Hydroxypalmitoyl-[acyl-carrier protein] | intracellular | 2.3.1.85, 2.3.1.86, 4.2.1.59, 4.2.1.61 | KSO_002260 or KSO_017555 | -
(3R)-3-Hydroxytetradecanoyl-[acyl-carrier-protein]:NADP+ oxidoreductase | H(+) + 3-Oxotetradecanoyl-[acp] + NADPH <-> (3R)-3-Hydroxytetradecanoyl-[acyl-carrier protein] + NADP(+) | intracellular | 1.1.1.100, 2.3.1.85, 2.3.1.86 | KSO_001625 or KSO_003715 or KSO_005850 or KSO_008375 or KSO_010030 or KSO_010990 or KSO_011485 | -
(3R)-3-Hydroxypalmitoyl-[acyl-carrier-protein] hydro-lyase | H2O + trans-Tetradec-2-enoyl-[acp] <-> (3R)-3-Hydroxytetradecanoyl-[acyl-carrier protein] | intracellular | 2.3.1.85, 2.3.1.86, 4.2.1.59, 4.2.1.61 | KSO_002260 or KSO_017555 | -
(3R)-3-Hydroxydodecanoyl-[acyl-carrier-protein]:NADP+ oxidoreductase | H(+) + 3-Oxododecanoyl-[acp] + NADPH <-> (R)-3-Hydroxydodecanoyl-[acp] + NADP(+) | intracellular | 1.1.1.100, 2.3.1.85, 2.3.1.86 | KSO_001625 or KSO_003715 or KSO_005850 or KSO_008375 or KSO_010030 or KSO_010990 or KSO_011485 | -
(3R)-3-Hydroxybutanoyl-[acyl-carrier-protein] hydro-lyase | H2O + trans-Dodec-2-enoyl-[acp] <-> (R)-3-Hydroxydodecanoyl-[acp] | intracellular | 2.3.1.85, 2.3.1.86, 4.2.1.58, 4.2.1.59, 4.2.1.60, 4.2.1.61 | KSO_002260 or KSO_017555 | -
(3R)-3-Hydroxydecanoyl-[acyl-carrier-protein]:NADP+ oxidoreductase | H(+) + 3-Oxodecanoyl-[acp] + NADPH <-> (3R)-3-Hydroxydecanoyl-[acyl-carrier protein] + NADP(+) | intracellular | 1.1.1.100, 2.3.1.85, 2.3.1.86 | KSO_001625 or KSO_003715 or KSO_005850 or KSO_008375 or KSO_010030 or KSO_010990 or KSO_011485 | -
(3R)-3-Hydroxybutanoyl-[acyl-carrier-protein] hydro-lyase | H2O + trans-Dec-2-enoyl-[acp] <-> (3R)-3-Hydroxydecanoyl-[acyl-carrier protein] | intracellular | 2.3.1.85, 2.3.1.86, 4.2.1.58, 4.2.1.59, 4.2.1.60, 4.2.1.61 | KSO_002260 or KSO_017555 | -
(3R)-3-Hydroxyoctanoyl-[acyl-carrier-protein]:NADP+ oxidoreductase | H(+) + 3-Oxooctanoyl-[acp] + NADPH <-> (3R)-3-Hydroxyoctanoyl-[acyl-carrier protein] + NADP(+) | intracellular | 1.1.1.100, 2.3.1.85, 2.3.1.86 | KSO_001625 or KSO_003715 or KSO_005850 or KSO_008375 or KSO_010030 or KSO_010990 or KSO_011485 | -
(3R)-3-Hydroxybutanoyl-[acyl-carrier-protein] hydro-lyase | H2O + trans-Oct-2-enoyl-[acp] <-> (3R)-3-Hydroxyoctanoyl-[acyl-carrier protein] | intracellular | 2.3.1.85, 2.3.1.86, 4.2.1.58, 4.2.1.59, 4.2.1.61 | KSO_002260 or KSO_017555 | -
(3R)-3-Hydroxyhexanoyl-[acyl-carrier-protein]:NADP+ oxidoreductase | H(+) + 3-Oxohexanoyl-[acp] + NADPH <-> (R)-3-Hydroxyhexanoyl-[acp] + NADP(+) | intracellular | 1.1.1.100, 2.3.1.85, 2.3.1.86 | KSO_001625 or KSO_003715 or KSO_005850 or KSO_008375 or KSO_010030 or KSO_010990 or KSO_011485 | -
(3R)-3-Hydroxybutanoyl-[acyl-carrier-protein] hydro-lyase | H2O + trans-Hex-2-enoyl-[acp] <-> (R)-3-Hydroxyhexanoyl-[acp] | intracellular | 2.3.1.85, 2.3.1.86, 4.2.1.58, 4.2.1.59 | KSO_002260 or KSO_017555 | -
(3R)-3-Hydroxybutanoyl-[acyl-carrier protein]:NADP+ oxidoreductase | H(+) + acetoacetyl-[acyl-carrier protein] + NADPH <-> NADP(+) + (3R)-3-Hydroxybutanoyl-[acyl-carrier protein] | intracellular | 1.1.1.100, 2.3.1.85, 2.3.1.86 | KSO_001625 or KSO_003715 or KSO_005850 or KSO_008375 or KSO_010030 or KSO_010990 or KSO_011485 | -
(3R)-3-Hydroxybutanoyl-[acyl-carrier-protein] hydro-lyase | H2O + But-2-enoyl-[acyl-carrier protein] <-> (3R)-3-Hydroxybutanoyl-[acyl-carrier protein] | intracellular | 4.2.1.58, 4.2.1.59 | KSO_002260 or KSO_017555 | -
Palmitate:CoA ligase (AMP-forming) | diphosphate(3-) + AMP + palmitoyl-CoA <-> palmitate + CoA + ATP | intracellular | 6.2.1.12, 6.2.1.3 | KSO_006240 or KSO_014625 | -